One subsystem of Path2Models BMID000000142546, a genome-scale metabolic model of Rhodospirillum rubrum F11: 16 reactions and 12 genes.
The model assigns no subsystems; reactions are grouped by the KEGG pathway of their KEGG reaction, so a group may be only a fragment of its pathway. Arrows are two-way because the pipeline did not curate directions.

1. D-glycero-beta-D-manno-heptose-7-phosphate aldose-ketose-isomerase, EC 5.3.1.28
   sedoheptulose 7-phosphate(2-) ⇌ D-glycero-beta-D-manno-heptose 7-phosphate  (intracellular)
   Genes: F11_13380

2. ATP:D-glycero-beta-D-manno-heptose 7-phosphate 1-phosphotransferase, EC 2.7.1.167
   H(+) + D-glycero-beta-D-manno-heptose 1,7-bisphosphate + ADP ⇌ D-glycero-beta-D-manno-heptose 7-phosphate + ATP  (intracellular)
   Genes: F11_00625

3. D-glycero-beta-D-manno-heptose 1,7-bisphosphate 7-phosphohydrolase, EC 3.1.3.82
   D-glycero-beta-D-manno-heptose 1,7-bisphosphate + H2O ⇌ D-glycero-beta-D-manno-heptose 1-phosphate + phosphate  (intracellular)
   Genes: F11_18245

4. ATP:D-glycero-beta-D-manno-heptose 1-phosphate adenylyltransferase, EC 2.7.7.70
   H(+) + D-glycero-beta-D-manno-heptose 1-phosphate + ATP ⇌ diphosphate(3-) + ADP-D-glycero-D-manno-heptose(2-)  (intracellular)
   Genes: F11_00625

5. ADP-D-glycero-D-manno-heptose 6-epimerase, EC 5.1.3.20
   ADP-D-glycero-D-manno-heptose(2-) ⇌ ADP-L-glycero-beta-D-manno-heptose  (intracellular)
   Genes: F11_16795

6. CTP:3-deoxy-D-manno-octulosonate cytidylyltransferase, EC 2.7.7.38
   H(+) + diphosphate(3-) + CMP-3-deoxy-D-manno-octulosonate ⇌ CTP(3-) + 3-deoxy-D-manno-octulosonate  (intracellular)
   Genes: F11_16205

7. CMP-3-deoxy-D-manno-oct-2-ulosonate:(KDO)-lipid IVA 3-deoxy-D-manno-oct-2-ulosonate transferase, EC 2.4.99.13
   H(+) + CMP + (KDO)2-lipid IVA ⇌ (KDO)-lipid IVA + CMP-3-deoxy-D-manno-octulosonate  (intracellular)
   Genes: F11_02975

8. CMP-3-deoxy-D-manno-oct-2-ulosonate:lipid IVA 3-deoxy-D-manno-oct-2-ulosonate transferase, EC 2.4.99.12
   H(+) + (KDO)-lipid IVA + CMP ⇌ lipid IVA(4-) + CMP-3-deoxy-D-manno-octulosonate  (intracellular)
   Genes: F11_02975

9. ATP:2,3,2',3'-tetrakis(3-hydroxytetradecanoyl)-D-glucosaminyl-beta-D-1,6-glucosaminyl-alpha-phosphate 4-O'-phosphotransferase, EC 2.7.1.130
   H(+) + lipid IVA(4-) + ADP ⇌ lipid A disaccharide + ATP  (intracellular)
   Genes: F11_02980

10. UDP-2,3-bis(3-hydroxytetradecanoyl)glucosamine:2,3-bis-(3-hydroxytetradecanoyl)-alpha-D-glucosaminyl-1-phosphate 2,3-bis(3-hydroxytetradecanoyl)-glucosaminyltransferase, EC 2.4.1.182
   H(+) + lipid A disaccharide + UDP ⇌ UDP-2,3-bis(3-hydroxytetradecanoyl)-D-glucosamine(2-) + lipid X(2-)  (intracellular)
   Genes: F11_08250

11. (3R)-3-hydroxymyristoyl-[acyl-carrier protein]:UDP-3-O-[(3R)-3-hydroxymyristoyl]-alpha-D-glucosamine N-acetyltransferase, EC 2.3.1.191
   UDP-2,3-bis(3-hydroxytetradecanoyl)-D-glucosamine(2-) + holo-[acyl-carrier protein] ⇌ (3R)-3-Hydroxytetradecanoyl-[acyl-carrier protein] + UDP-3-O-[(3R)-3-hydroxytetradecanoyl]-D-glucosamine(1-)  (intracellular)
   Genes: F11_00220

12. (R)-3-Hydroxytetradecanoly-[acyl-carrier-protein]:UDP-N-acetyl-glucosamine 3-O-(3-hydroxytetradecanoyl)transferase, EC 2.3.1.129
   UDP-3-O-[(3R)-3-hydroxytetradecanoyl]-N-acetyl-alpha-D-glucosamine + holo-[acyl-carrier protein] ⇌ (3R)-3-Hydroxytetradecanoyl-[acyl-carrier protein] + UDP-N-acetyl-alpha-D-glucosamine(2-)  (intracellular)
   Genes: F11_08240

13. UDP-3-O-[(3R)-3-hydroxymyristoyl]-N-acetylglucosamine amidohydrolase, EC 3.5.1.108
   H2O + UDP-3-O-[(3R)-3-hydroxytetradecanoyl]-N-acetyl-alpha-D-glucosamine ⇌ UDP-3-O-[(3R)-3-hydroxytetradecanoyl]-D-glucosamine(1-) + acetate  (intracellular)
   Genes: F11_04860

14. phosphoenolpyruvate:D-arabinose-5-phosphate C-(1-carboxyvinyl)transferase (phosphate-hydrolysing, 2-carboxy-2-oxoethyl-forming), EC 2.5.1.55, 4.1.2.16
   D-arabinose 5-phosphate + H2O + phosphoenolpyruvate ⇌ 8-phosphonato-3-deoxy-D-manno-oct-2-ulosonate(3-) + phosphate  (intracellular)
   Genes: F11_09695

15. D-glycero-alpha-D-manno-heptose 1,7-bisphosphate 7-phosphohydrolase, EC 3.1.3.83
   H2O + D-glycero-alpha-D-manno-heptose 1,7-bisphosphate ⇌ D-glycero-alpha-D-manno-heptose 1-phosphate + phosphate  (intracellular)
   Genes: F11_18245

16. D-glycero-alpha-D-manno-heptose 7-phosphate aldose-ketose-isomerase, EC 5.3.1.28
   sedoheptulose 7-phosphate(2-) ⇌ D-glycero-alpha-D-manno-heptose 7-phosphate  (intracellular)
   Genes: F11_13380

Genes: F11_16205, F11_02980, F11_08250, F11_13380, F11_18245, F11_00625, F11_02975, F11_16795, F11_09695, F11_00220, F11_04860, F11_08240

Subsystem: Lipopolysaccharide biosynthesis